A KEGG organism pathway
Organism: Silurus meridionalis (southern catfish) (Eukaryotes > Animals > Fishes > Siluriformes) (part 1 of 2)
Derived from the reference map by orthology, which does not show that the pathway is active here.

## Reaction sequence 1
1) Acetyl-[acyl-carrier protein] + Malonyl-[acyl-carrier protein] => Acetoacetyl-[acp]. Acetyl-[acyl-carrier protein] + Malonyl-[acyl-carrier protein] <=> Acetoacetyl-[acp] + CO2 + Acyl-carrier protein (R04355, EC 2.3.1.179, 2.3.1.85). Catalysed by fatty acid synthase, animal type: fasn (124389005); 3-oxoacyl-[acyl-carrier-protein] synthase II: oxsm (124376073).
2) Acetoacetyl-[acp] => (3R)-3-Hydroxybutanoyl-[acyl-carrier protein]. (3R)-3-Hydroxybutanoyl-[acyl-carrier protein] + NADP+ <=> Acetoacetyl-[acp] + NADPH + H+ (R04533, EC 2.3.1.85, 1.1.1.-). Catalysed by fatty acid synthase, animal type: fasn; carbonyl reductase 4 / 3-oxoacyl-[acyl-carrier protein] reductase beta subunit: cbr4 (124377292).
3) (3R)-3-Hydroxybutanoyl-[acyl-carrier protein] => But-2-enoyl-[acyl-carrier protein]. (3R)-3-Hydroxybutanoyl-[acyl-carrier protein] <=> But-2-enoyl-[acyl-carrier protein] + H2O (R04428, EC 2.3.1.85, 4.2.1.-). Catalysed by fatty acid synthase, animal type: fasn; 3-hydroxyacyl-thioester dehydratase, animal type: 124402136.
4) But-2-enoyl-[acyl-carrier protein] => Butyryl-[acp]. Butyryl-[acp] + NADP+ <=> But-2-enoyl-[acyl-carrier protein] + NADPH + H+ (R04430, EC 2.3.1.85, 1.3.1.-). Catalysed by fatty acid synthase, animal type: fasn; mitochondrial enoyl-[acyl-carrier protein] reductase / trans-2-enoyl-CoA reductase: mecr (124383770).
5) Butyryl-[acp] + Malonyl-[acyl-carrier protein] => 3-Oxohexanoyl-[acp]. Butyryl-[acp] + Malonyl-[acyl-carrier protein] <=> 3-Oxohexanoyl-[acp] + CO2 + Acyl-carrier protein (R04952, EC 2.3.1.179, 2.3.1.85). Catalysed by fatty acid synthase, animal type: fasn; 3-oxoacyl-[acyl-carrier-protein] synthase II: oxsm.
6) 3-Oxohexanoyl-[acp] => (3R)-3-Hydroxyhexanoyl-[acyl-carrier protein]. (3R)-3-Hydroxyhexanoyl-[acyl-carrier protein] + NADP+ <=> 3-Oxohexanoyl-[acp] + NADPH + H+ (R04953, EC 2.3.1.85, 1.1.1.-). Catalysed by fatty acid synthase, animal type: fasn; carbonyl reductase 4 / 3-oxoacyl-[acyl-carrier protein] reductase beta subunit: cbr4.
7) (3R)-3-Hydroxyhexanoyl-[acyl-carrier protein] => trans-Hex-2-enoyl-[acp]. (3R)-3-Hydroxyhexanoyl-[acyl-carrier protein] <=> trans-Hex-2-enoyl-[acp] + H2O (R04954, EC 2.3.1.85, 4.2.1.-). Catalysed by fatty acid synthase, animal type: fasn; 3-hydroxyacyl-thioester dehydratase, animal type: 124402136.
8) trans-Hex-2-enoyl-[acp] => Hexanoyl-[acp]. Hexanoyl-[acp] + NADP+ <=> trans-Hex-2-enoyl-[acp] + NADPH + H+ (R04956, EC 2.3.1.85, 1.3.1.-). Catalysed by fatty acid synthase, animal type: fasn; mitochondrial enoyl-[acyl-carrier protein] reductase / trans-2-enoyl-CoA reductase: mecr.
9) Hexanoyl-[acp] + Malonyl-[acyl-carrier protein] => 3-Oxooctanoyl-[acp]. Hexanoyl-[acp] + Malonyl-[acyl-carrier protein] <=> 3-Oxooctanoyl-[acp] + CO2 + Acyl-carrier protein (R04957, EC 2.3.1.179, 2.3.1.85). Catalysed by fatty acid synthase, animal type: fasn; 3-oxoacyl-[acyl-carrier-protein] synthase II: oxsm.
10) 3-Oxooctanoyl-[acp] => (3R)-3-Hydroxyoctanoyl-[acyl-carrier protein]. (3R)-3-Hydroxyoctanoyl-[acyl-carrier protein] + NADP+ <=> 3-Oxooctanoyl-[acp] + NADPH + H+ (R04536, EC 2.3.1.85, 1.1.1.-). Catalysed by fatty acid synthase, animal type: fasn; carbonyl reductase 4 / 3-oxoacyl-[acyl-carrier protein] reductase beta subunit: cbr4.
11) (3R)-3-Hydroxyoctanoyl-[acyl-carrier protein] => trans-Oct-2-enoyl-[acp]. (3R)-3-Hydroxyoctanoyl-[acyl-carrier protein] <=> trans-Oct-2-enoyl-[acp] + H2O (R04537, EC 2.3.1.85, 4.2.1.-). Catalysed by fatty acid synthase, animal type: fasn; 3-hydroxyacyl-thioester dehydratase, animal type: 124402136.
12) trans-Oct-2-enoyl-[acp] => Octanoyl-[acp]. Octanoyl-[acp] + NADP+ <=> trans-Oct-2-enoyl-[acp] + NADPH + H+ (R04959, EC 2.3.1.85, 1.3.1.-). Catalysed by fatty acid synthase, animal type: fasn; mitochondrial enoyl-[acyl-carrier protein] reductase / trans-2-enoyl-CoA reductase: mecr.
13) Octanoyl-[acp] + Malonyl-[acyl-carrier protein] => 3-Oxodecanoyl-[acp]. Octanoyl-[acp] + Malonyl-[acyl-carrier protein] <=> 3-Oxodecanoyl-[acp] + CO2 + Acyl-carrier protein (R04960, EC 2.3.1.179, 2.3.1.85). Catalysed by fatty acid synthase, animal type: fasn; 3-oxoacyl-[acyl-carrier-protein] synthase II: oxsm.
14) 3-Oxodecanoyl-[acp] => (3R)-3-Hydroxydecanoyl-[acyl-carrier protein]. (3R)-3-Hydroxydecanoyl-[acyl-carrier protein] + NADP+ <=> 3-Oxodecanoyl-[acp] + NADPH (R04534, EC 2.3.1.85, 1.1.1.-). Catalysed by fatty acid synthase, animal type: fasn; carbonyl reductase 4 / 3-oxoacyl-[acyl-carrier protein] reductase beta subunit: cbr4.
15) (3R)-3-Hydroxydecanoyl-[acyl-carrier protein] => trans-Dec-2-enoyl-[acp]. (3R)-3-Hydroxydecanoyl-[acyl-carrier protein] <=> trans-Dec-2-enoyl-[acp] + H2O (R04535, EC 2.3.1.85, 4.2.1.-). Catalysed by fatty acid synthase, animal type: fasn; 3-hydroxyacyl-thioester dehydratase, animal type: 124402136.
16) trans-Dec-2-enoyl-[acp] => Decanoyl-[acp]. Decanoyl-[acp] + NADP+ <=> trans-Dec-2-enoyl-[acp] + NADPH + H+ (R04962, EC 2.3.1.85, 1.3.1.-). Catalysed by fatty acid synthase, animal type: fasn; mitochondrial enoyl-[acyl-carrier protein] reductase / trans-2-enoyl-CoA reductase: mecr.
17) Decanoyl-[acp] + Malonyl-[acyl-carrier protein] => 3-Oxododecanoyl-[acp]. Decanoyl-[acp] + Malonyl-[acyl-carrier protein] <=> 3-Oxododecanoyl-[acp] + CO2 + Acyl-carrier protein (R04963, EC 2.3.1.179, 2.3.1.85). Catalysed by fatty acid synthase, animal type: fasn; 3-oxoacyl-[acyl-carrier-protein] synthase II: oxsm.
18) 3-Oxododecanoyl-[acp] => (3R)-3-Hydroxydodecanoyl-[acyl-carrier protein]. (3R)-3-Hydroxydodecanoyl-[acyl-carrier protein] + NADP+ <=> 3-Oxododecanoyl-[acp] + NADPH + H+ (R04964, EC 2.3.1.85, 1.1.1.-). Catalysed by fatty acid synthase, animal type: fasn; carbonyl reductase 4 / 3-oxoacyl-[acyl-carrier protein] reductase beta subunit: cbr4.
19) (3R)-3-Hydroxydodecanoyl-[acyl-carrier protein] => trans-Dodec-2-enoyl-[acp]. (3R)-3-Hydroxydodecanoyl-[acyl-carrier protein] <=> trans-Dodec-2-enoyl-[acp] + H2O (R04965, EC 2.3.1.85, 4.2.1.-). Catalysed by fatty acid synthase, animal type: fasn; 3-hydroxyacyl-thioester dehydratase, animal type: 124402136.
20) trans-Dodec-2-enoyl-[acp] => Dodecanoyl-[acyl-carrier protein]. Dodecanoyl-[acyl-carrier protein] + NADP+ <=> trans-Dodec-2-enoyl-[acp] + NADPH + H+ (R04725, EC 2.3.1.85, 1.3.1.-). Catalysed by fatty acid synthase, animal type: fasn; mitochondrial enoyl-[acyl-carrier protein] reductase / trans-2-enoyl-CoA reductase: mecr.
21) Dodecanoyl-[acyl-carrier protein] + Malonyl-[acyl-carrier protein] => 3-Oxotetradecanoyl-[acp]. Dodecanoyl-[acyl-carrier protein] + Malonyl-[acyl-carrier protein] <=> 3-Oxotetradecanoyl-[acp] + CO2 + Acyl-carrier protein (R04726, EC 2.3.1.179, 2.3.1.85). Catalysed by fatty acid synthase, animal type: fasn; 3-oxoacyl-[acyl-carrier-protein] synthase II: oxsm.
22) 3-Oxotetradecanoyl-[acp] => (3R)-3-Hydroxytetradecanoyl-[acyl-carrier protein]. (3R)-3-Hydroxytetradecanoyl-[acyl-carrier protein] + NADP+ <=> 3-Oxotetradecanoyl-[acp] + NADPH + H+ (R04566, EC 2.3.1.85, 1.1.1.-). Catalysed by fatty acid synthase, animal type: fasn; carbonyl reductase 4 / 3-oxoacyl-[acyl-carrier protein] reductase beta subunit: cbr4.
23) (3R)-3-Hydroxytetradecanoyl-[acyl-carrier protein] => trans-Tetradec-2-enoyl-[acp]. (3R)-3-Hydroxytetradecanoyl-[acyl-carrier protein] <=> trans-Tetradec-2-enoyl-[acp] + H2O (R04568, EC 2.3.1.85, 4.2.1.-). Catalysed by fatty acid synthase, animal type: fasn; 3-hydroxyacyl-thioester dehydratase, animal type: 124402136.
24) trans-Tetradec-2-enoyl-[acp] => Tetradecanoyl-[acp]. Tetradecanoyl-[acp] + NADP+ <=> trans-Tetradec-2-enoyl-[acp] + NADPH + H+ (R04967, EC 2.3.1.85, 1.3.1.-). Catalysed by fatty acid synthase, animal type: fasn; mitochondrial enoyl-[acyl-carrier protein] reductase / trans-2-enoyl-CoA reductase: mecr.
25) Tetradecanoyl-[acp] + Malonyl-[acyl-carrier protein] => 3-Oxohexadecanoyl-[acp]. Tetradecanoyl-[acp] + Malonyl-[acyl-carrier protein] <=> 3-Oxohexadecanoyl-[acp] + CO2 + Acyl-carrier protein (R04968, EC 2.3.1.179, 2.3.1.85). Catalysed by fatty acid synthase, animal type: fasn; 3-oxoacyl-[acyl-carrier-protein] synthase II: oxsm.
26) 3-Oxohexadecanoyl-[acp] => (3R)-3-Hydroxypalmitoyl-[acyl-carrier protein]. (3R)-3-Hydroxypalmitoyl-[acyl-carrier protein] + NADP+ <=> 3-Oxohexadecanoyl-[acp] + NADPH + H+ (R04543, EC 2.3.1.85, 1.1.1.-). Catalysed by fatty acid synthase, animal type: fasn; carbonyl reductase 4 / 3-oxoacyl-[acyl-carrier protein] reductase beta subunit: cbr4.
27) (3R)-3-Hydroxypalmitoyl-[acyl-carrier protein] => trans-Hexadec-2-enoyl-[acp]. (3R)-3-Hydroxypalmitoyl-[acyl-carrier protein] <=> trans-Hexadec-2-enoyl-[acp] + H2O (R04544, EC 2.3.1.85, 4.2.1.-). Catalysed by fatty acid synthase, animal type: fasn; 3-hydroxyacyl-thioester dehydratase, animal type: 124402136.
28) trans-Hexadec-2-enoyl-[acp] => Hexadecanoyl-[acp]. Hexadecanoyl-[acp] + NADP+ <=> trans-Hexadec-2-enoyl-[acp] + NADPH + H+ (R04970, EC 2.3.1.85, 1.3.1.-). Catalysed by fatty acid synthase, animal type: fasn; mitochondrial enoyl-[acyl-carrier protein] reductase / trans-2-enoyl-CoA reductase: mecr.

## Reaction sequence 2
1) Palmitoyl-CoA => trans-Hexadec-2-enoyl-CoA. Palmitoyl-CoA + FAD <=> trans-Hexadec-2-enoyl-CoA + FADH2 (R01279, EC 1.3.3.6, 1.3.8.7, 1.3.8.8, 1.3.8.9). Catalysed by acyl-CoA oxidase: acox3 (124387919), acox1 (124398926); acyl-CoA dehydrogenase: acadm (124394464); long-chain-acyl-CoA dehydrogenase: acadl (124396059); very long chain acyl-CoA dehydrogenase: acadvl (124387396).
2) trans-Hexadec-2-enoyl-CoA <=> (S)-3-Hydroxyhexadecanoyl-CoA. (S)-3-Hydroxyhexadecanoyl-CoA <=> trans-Hexadec-2-enoyl-CoA + H2O (R04738, EC 4.2.1.17). Catalysed by enoyl-CoA hydratase: echs1 (124393984); enoyl-CoA hydratase / 3-hydroxyacyl-CoA dehydrogenase / 3,2-trans-enoyl-CoA isomerase: ehhadh (124382620); enoyl-CoA hydratase / long-chain 3-hydroxyacyl-CoA dehydrogenase: hadhaa (124400829).
3) (S)-3-Hydroxyhexadecanoyl-CoA <=> 3-Oxopalmitoyl-CoA. (S)-3-Hydroxyhexadecanoyl-CoA + NAD+ <=> 3-Oxopalmitoyl-CoA + NADH + H+ (R04737, EC 1.1.1.211, 1.1.1.35). Catalysed by 3-hydroxyacyl-CoA dehydrogenase: hadh (124378290); enoyl-CoA hydratase / 3-hydroxyacyl-CoA dehydrogenase / 3,2-trans-enoyl-CoA isomerase: ehhadh; enoyl-CoA hydratase / long-chain 3-hydroxyacyl-CoA dehydrogenase: hadhaa.
4) 3-Oxopalmitoyl-CoA <=> Tetradecanoyl-CoA + Acetyl-CoA. Tetradecanoyl-CoA + Acetyl-CoA <=> CoA + 3-Oxopalmitoyl-CoA (R03991, EC 2.3.1.16). Catalysed by acetyl-CoA acyltransferase 2: acaa2 (124400027); acetyl-CoA acyltransferase: hadhb (124400830); acetyl-CoA acyltransferase 1: acaa1 (124403788).
5) Tetradecanoyl-CoA => trans-Tetradec-2-enoyl-CoA. Tetradecanoyl-CoA + FAD <=> trans-Tetradec-2-enoyl-CoA + FADH2 (R03990, EC 1.3.3.6, 1.3.8.7, 1.3.8.8, 1.3.8.9). Catalysed by acyl-CoA oxidase: acox3, acox1; acyl-CoA dehydrogenase: acadm; long-chain-acyl-CoA dehydrogenase: acadl; very long chain acyl-CoA dehydrogenase: acadvl.
6) trans-Tetradec-2-enoyl-CoA <=> (S)-3-Hydroxytetradecanoyl-CoA. (S)-3-Hydroxytetradecanoyl-CoA <=> trans-Tetradec-2-enoyl-CoA + H2O (R04740, EC 4.2.1.17). Catalysed by enoyl-CoA hydratase: echs1; enoyl-CoA hydratase / 3-hydroxyacyl-CoA dehydrogenase / 3,2-trans-enoyl-CoA isomerase: ehhadh; enoyl-CoA hydratase / long-chain 3-hydroxyacyl-CoA dehydrogenase: hadhaa.
7) (S)-3-Hydroxytetradecanoyl-CoA <=> 3-Oxotetradecanoyl-CoA. (S)-3-Hydroxytetradecanoyl-CoA + NAD+ <=> 3-Oxotetradecanoyl-CoA + NADH (R04739, EC 1.1.1.211, 1.1.1.35). Catalysed by 3-hydroxyacyl-CoA dehydrogenase: hadh; enoyl-CoA hydratase / 3-hydroxyacyl-CoA dehydrogenase / 3,2-trans-enoyl-CoA isomerase: ehhadh; enoyl-CoA hydratase / long-chain 3-hydroxyacyl-CoA dehydrogenase: hadhaa.
8) 3-Oxotetradecanoyl-CoA <=> Lauroyl-CoA + Acetyl-CoA. Lauroyl-CoA + Acetyl-CoA <=> CoA + 3-Oxotetradecanoyl-CoA (R03858, EC 2.3.1.16). Catalysed by acetyl-CoA acyltransferase 2: acaa2; acetyl-CoA acyltransferase: hadhb; acetyl-CoA acyltransferase 1: acaa1.
9) Lauroyl-CoA => 2-trans-Dodecenoyl-CoA. Lauroyl-CoA + FAD <=> 2-trans-Dodecenoyl-CoA + FADH2 (R03857, EC 1.3.3.6, 1.3.8.7, 1.3.8.8). Catalysed by acyl-CoA oxidase: acox3, acox1; acyl-CoA dehydrogenase: acadm; long-chain-acyl-CoA dehydrogenase: acadl.
10) 2-trans-Dodecenoyl-CoA <=> (S)-3-Hydroxydodecanoyl-CoA. (S)-3-Hydroxydodecanoyl-CoA <=> 2-trans-Dodecenoyl-CoA + H2O (R04170, EC 4.2.1.17). Catalysed by enoyl-CoA hydratase: echs1; enoyl-CoA hydratase / 3-hydroxyacyl-CoA dehydrogenase / 3,2-trans-enoyl-CoA isomerase: ehhadh; enoyl-CoA hydratase / long-chain 3-hydroxyacyl-CoA dehydrogenase: hadhaa.
11) (S)-3-Hydroxydodecanoyl-CoA <=> 3-Oxododecanoyl-CoA. (S)-3-Hydroxydodecanoyl-CoA + NAD+ <=> 3-Oxododecanoyl-CoA + NADH + H+ (R04741, EC 1.1.1.211, 1.1.1.35). Catalysed by 3-hydroxyacyl-CoA dehydrogenase: hadh; enoyl-CoA hydratase / 3-hydroxyacyl-CoA dehydrogenase / 3,2-trans-enoyl-CoA isomerase: ehhadh; enoyl-CoA hydratase / long-chain 3-hydroxyacyl-CoA dehydrogenase: hadhaa.
12) 3-Oxododecanoyl-CoA <=> Decanoyl-CoA + Acetyl-CoA. Decanoyl-CoA + Acetyl-CoA <=> CoA + 3-Oxododecanoyl-CoA (R04742, EC 2.3.1.16). Catalysed by acetyl-CoA acyltransferase 2: acaa2; acetyl-CoA acyltransferase: hadhb; acetyl-CoA acyltransferase 1: acaa1.
13) Decanoyl-CoA => trans-Dec-2-enoyl-CoA. Decanoyl-CoA + FAD <=> trans-Dec-2-enoyl-CoA + FADH2 (R04754, EC 1.3.3.6, 1.3.8.7, 1.3.8.8). Catalysed by acyl-CoA oxidase: acox3, acox1; acyl-CoA dehydrogenase: acadm; long-chain-acyl-CoA dehydrogenase: acadl.
14) trans-Dec-2-enoyl-CoA <=> (S)-Hydroxydecanoyl-CoA. (S)-Hydroxydecanoyl-CoA <=> trans-Dec-2-enoyl-CoA + H2O (R04744, EC 4.2.1.17). Catalysed by enoyl-CoA hydratase: echs1; enoyl-CoA hydratase / 3-hydroxyacyl-CoA dehydrogenase / 3,2-trans-enoyl-CoA isomerase: ehhadh; enoyl-CoA hydratase / long-chain 3-hydroxyacyl-CoA dehydrogenase: hadhaa.
15) (S)-Hydroxydecanoyl-CoA <=> 3-Oxodecanoyl-CoA. (S)-Hydroxydecanoyl-CoA + NAD+ <=> 3-Oxodecanoyl-CoA + NADH + H+ (R04743, EC 1.1.1.211, 1.1.1.35). Catalysed by 3-hydroxyacyl-CoA dehydrogenase: hadh; enoyl-CoA hydratase / 3-hydroxyacyl-CoA dehydrogenase / 3,2-trans-enoyl-CoA isomerase: ehhadh; enoyl-CoA hydratase / long-chain 3-hydroxyacyl-CoA dehydrogenase: hadhaa.
16) 3-Oxodecanoyl-CoA <=> Octanoyl-CoA + Acetyl-CoA. Octanoyl-CoA + Acetyl-CoA <=> CoA + 3-Oxodecanoyl-CoA (R03778, EC 2.3.1.16). Catalysed by acetyl-CoA acyltransferase 2: acaa2; acetyl-CoA acyltransferase: hadhb; acetyl-CoA acyltransferase 1: acaa1.
17) Octanoyl-CoA => trans-Oct-2-enoyl-CoA. Octanoyl-CoA + FAD <=> trans-Oct-2-enoyl-CoA + FADH2 (R03777, EC 1.3.3.6, 1.3.8.7, 1.3.8.8). Catalysed by acyl-CoA oxidase: acox3, acox1; acyl-CoA dehydrogenase: acadm; long-chain-acyl-CoA dehydrogenase: acadl.
18) trans-Oct-2-enoyl-CoA <=> (S)-3-Hydroxyoctanoyl-CoA. (S)-3-Hydroxyoctanoyl-CoA <=> trans-Oct-2-enoyl-CoA + H2O (R04746, EC 4.2.1.17). Catalysed by enoyl-CoA hydratase: echs1; enoyl-CoA hydratase / 3-hydroxyacyl-CoA dehydrogenase / 3,2-trans-enoyl-CoA isomerase: ehhadh; enoyl-CoA hydratase / long-chain 3-hydroxyacyl-CoA dehydrogenase: hadhaa.
19) (S)-3-Hydroxyoctanoyl-CoA <=> 3-Oxooctanoyl-CoA. (S)-3-Hydroxyoctanoyl-CoA + NAD+ <=> 3-Oxooctanoyl-CoA + NADH + H+ (R04745, EC 1.1.1.211, 1.1.1.35). Catalysed by 3-hydroxyacyl-CoA dehydrogenase: hadh; enoyl-CoA hydratase / 3-hydroxyacyl-CoA dehydrogenase / 3,2-trans-enoyl-CoA isomerase: ehhadh; enoyl-CoA hydratase / long-chain 3-hydroxyacyl-CoA dehydrogenase: hadhaa.
20) 3-Oxooctanoyl-CoA <=> Hexanoyl-CoA + Acetyl-CoA. Hexanoyl-CoA + Acetyl-CoA <=> CoA + 3-Oxooctanoyl-CoA (R04747, EC 2.3.1.16). Catalysed by acetyl-CoA acyltransferase 2: acaa2; acetyl-CoA acyltransferase: hadhb; acetyl-CoA acyltransferase 1: acaa1.
21) Hexanoyl-CoA => trans-Hex-2-enoyl-CoA. Hexanoyl-CoA + FAD <=> trans-Hex-2-enoyl-CoA + FADH2 (R04751, EC 1.3.3.6, 1.3.8.1, 1.3.8.5, 1.3.8.7, 1.3.8.8). Catalysed by acyl-CoA oxidase: acox3, acox1; butyryl-CoA dehydrogenase: acads (124393505); acyl-CoA dehydrogenase: acadm; long-chain-acyl-CoA dehydrogenase: acadl; short-chain 2-methylacyl-CoA dehydrogenase: acadsb (124388480).
22) trans-Hex-2-enoyl-CoA <=> (S)-Hydroxyhexanoyl-CoA. (S)-Hydroxyhexanoyl-CoA <=> trans-Hex-2-enoyl-CoA + H2O (R04749, EC 4.2.1.17). Catalysed by enoyl-CoA hydratase: echs1; enoyl-CoA hydratase / 3-hydroxyacyl-CoA dehydrogenase / 3,2-trans-enoyl-CoA isomerase: ehhadh; enoyl-CoA hydratase / long-chain 3-hydroxyacyl-CoA dehydrogenase: hadhaa.
23) (S)-Hydroxyhexanoyl-CoA <=> 3-Oxohexanoyl-CoA. (S)-Hydroxyhexanoyl-CoA + NAD+ <=> 3-Oxohexanoyl-CoA + NADH + H+ (R04748, EC 1.1.1.211, 1.1.1.35). Catalysed by 3-hydroxyacyl-CoA dehydrogenase: hadh; enoyl-CoA hydratase / 3-hydroxyacyl-CoA dehydrogenase / 3,2-trans-enoyl-CoA isomerase: ehhadh; enoyl-CoA hydratase / long-chain 3-hydroxyacyl-CoA dehydrogenase: hadhaa.

The pathway described above: Fatty acid metabolism - Silurus meridionalis (southern catfish)
KEGG pathway smeo01212
Class: Pathway map
